Fatty acid synthesis in Comamonas testosteroni NBRC 100989 (part 1 of 2)
Subsystem of AGORA2 Comamonas testosteroni NBRC 100989, a genome-scale metabolic model of Comamonas testosteroni NBRC 100989, version 2.01. It holds 127 reactions and 65 genes.

- 2-methylpropionyl-ACP,isobutyryl-ACP + H+ + Malonyl-[acyl-carrier protein] => 4-methyl-3-oxo-pentanoyl-ACP + acyl carrier protein + CO2 in the cytosol. 2-methylpropionyl-ACPmalonyl-[acyl-carrier-protein] C-acyltransferase (decarboxylating) (EC 2.3.1.41), encoded by (COMTE_RS04275 or COMTE_RS20255) and COMTE_RS20275. MetaNetX MNXR47568.
- 4-methyl-3-oxo-pentanoyl-ACP + H+ + NADPH <=> 4-methyl-3-hydroxy-pentanoyl-ACP + NADP+ in the cytosol. 4-methyl-3-oxo-pentanoyl-ACPNADP+ oxidoreductase (EC 1.1.1.100), encoded by COMTE_RS24950 or COMTE_RS07910 or COMTE_RS08910 or COMTE_RS12485 or COMTE_RS24960 or COMTE_RS13410 or COMTE_RS12680 or COMTE_RS20265 or COMTE_RS06350 or COMTE_RS12595 or COMTE_RS10075 or COMTE_RS17920 or COMTE_RS15945 or COMTE_RS16030 or COMTE_RS24290. MetaNetX MNXR27684.
- 3-methylbutanoyl-ACP,isovaleryl-ACP + H+ + Malonyl-[acyl-carrier protein] => 5-methyl-3-oxo-hexanoyl-ACP + acyl carrier protein + CO2 in the cytosol. 3-methylbutanoyl-ACPmalonyl-[acyl-carrier-protein] C-acyltransferase (decarboxylating) (EC 2.3.1.41), encoded by (COMTE_RS20255 or COMTE_RS04275) and COMTE_RS20275. MetaNetX MNXR47561.
- 5-methyl-3-oxo-hexanoyl-ACP + H+ + NADPH <=> 5-methyl-3-hydroxy-hexanoyl-ACP + NADP+ in the cytosol. 5-methyl-3-oxo-hexanoyl-ACPNADP+ oxidoreductase (EC 1.1.1.100), encoded by COMTE_RS12485 or COMTE_RS24960 or COMTE_RS13410 or COMTE_RS12680 or COMTE_RS20265 or COMTE_RS06350 or COMTE_RS16030 or COMTE_RS10075 or COMTE_RS12595 or COMTE_RS17920 or COMTE_RS15945 or COMTE_RS24290 or COMTE_RS24950 or COMTE_RS07910 or COMTE_RS08910. MetaNetX MNXR27659.
- 5-methyl-3-hydroxy-hexanoyl-ACP => 5-methyl-trans-hex-2-enoyl-ACP + H2O in the cytosol. 5-methyl-3-hydroxy-hexanoyl-ACP hydro-lyase (EC 4.2.1.59), no gene assigned. MetaNetX MNXR27660.
- 5-methyl-trans-hex-2-enoyl-ACP + H+ + NADH => 5-methyl-hexanoyl-ACP + NAD+ in the cytosol. 5-methyl-trans-hex-2-enoyl-ACPNAD+ oxidoreductase (A-specific) (EC 1.3.1.9), encoded by COMTE_RS16220 or COMTE_RS12675. MetaNetX MNXR27713.
- 5-methyl-hexanoyl-ACP + H+ + Malonyl-[acyl-carrier protein] => 7-methyl-3-oxo-octanoyl-ACP + acyl carrier protein + CO2 in the cytosol. 5-methyl-hexanoyl-ACPmalonyl-[acyl-carrier-protein] C-acyltransferase (decarboxylating) (EC 2.3.1.41), encoded by (COMTE_RS20255 or COMTE_RS04275) and COMTE_RS20275. MetaNetX MNXR47562.
- 7-methyl-3-oxo-octanoyl-ACP + H+ + NADPH <=> 7-methyl-3-hydroxy-octanoyl-ACP + NADP+ in the cytosol. 7-methyl-3-oxo-octanoyl-ACPNADP+ oxidoreductase (EC 1.1.1.100), encoded by COMTE_RS24950 or COMTE_RS08910 or COMTE_RS07910 or COMTE_RS13410 or COMTE_RS24960 or COMTE_RS12485 or COMTE_RS24290 or COMTE_RS12595 or COMTE_RS06350 or COMTE_RS10075 or COMTE_RS15945 or COMTE_RS16030 or COMTE_RS17920 or COMTE_RS20265 or COMTE_RS12680. MetaNetX MNXR27663.
- 7-methyl-3-hydroxy-octanoyl-ACP => 7-methyl-trans-oct-2-enoyl-ACP + H2O in the cytosol. 7-methyl-3-hydroxy-octanoyl-ACP hydro-lyase (EC 4.2.1.59), no gene assigned. MetaNetX MNXR27664.
- 7-methyl-trans-oct-2-enoyl-ACP + H+ + NADH => 7-methyl-octanoyl-ACP + NAD+ in the cytosol. 7-methyl-trans-oct-2-enoyl-ACPNAD+ oxidoreductase (A-specific) (EC 1.3.1.9), encoded by COMTE_RS12675 or COMTE_RS16220. MetaNetX MNXR27714.
- 7-methyl-octanoyl-ACP + H+ + Malonyl-[acyl-carrier protein] => 9-methyl-3-oxo-decanoyl-ACP + acyl carrier protein + CO2 in the cytosol. 7-methyl-octanoyl-ACPmalonyl-[acyl-carrier-protein] C-acyltransferase (decarboxylating) (EC 2.3.1.41), encoded by COMTE_RS20275 and (COMTE_RS20255 or COMTE_RS04275). MetaNetX MNXR47563.
- 9-methyl-3-oxo-decanoyl-ACP + H+ + NADPH <=> 9-methyl-3-hydroxy-decanoyl-ACP + NADP+ in the cytosol. 9-methyl-3-oxo-decanoyl-ACPNADP+ oxidoreductase (EC 1.1.1.100), encoded by COMTE_RS24960 or COMTE_RS13410 or COMTE_RS12485 or COMTE_RS10075 or COMTE_RS06350 or COMTE_RS15945 or COMTE_RS12595 or COMTE_RS17920 or COMTE_RS16030 or COMTE_RS24290 or COMTE_RS12680 or COMTE_RS20265 or COMTE_RS24950 or COMTE_RS08910 or COMTE_RS07910. MetaNetX MNXR27667.
- 9-methyl-3-hydroxy-decanoyl-ACP => 9-methyl-trans-dec-2-enoyl-ACP + H2O in the cytosol. 9-methyl-3-hydroxy-decanoyl-ACP hydro-lyase (EC 4.2.1.59), no gene assigned. MetaNetX MNXR27668.
- 9-methyl-trans-dec-2-enoyl-ACP + H+ + NADH => 9-methyl-decanoyl-ACP + NAD+ in the cytosol. 9-methyl-trans-dec-2-enoyl-ACPNAD+ oxidoreductase (A-specific) (EC 1.3.1.9), encoded by COMTE_RS16220 or COMTE_RS12675. MetaNetX MNXR27715.
- 9-methyl-decanoyl-ACP + H+ + Malonyl-[acyl-carrier protein] => 11-methyl-3-oxo-dodecanoyl-ACP + acyl carrier protein + CO2 in the cytosol. 9-methyl-decanoyl-ACPmalonyl-[acyl-carrier-protein] C-acyltransferase (decarboxylating) (EC 2.3.1.41), encoded by (COMTE_RS20255 or COMTE_RS04275) and COMTE_RS20275. MetaNetX MNXR47564.
- 11-methyl-3-oxo-dodecanoyl-ACP + H+ + NADPH <=> 11-methyl-3-hydroxy-dodecanoyl-ACP + NADP+ in the cytosol. 11-methyl-3-oxo-dodecanoyl-ACPNADP+ oxidoreductase (EC 1.1.1.100), encoded by COMTE_RS07910 or COMTE_RS08910 or COMTE_RS24950 or COMTE_RS20265 or COMTE_RS12680 or COMTE_RS24290 or COMTE_RS06350 or COMTE_RS16030 or COMTE_RS10075 or COMTE_RS12595 or COMTE_RS17920 or COMTE_RS15945 or COMTE_RS12485 or COMTE_RS13410 or COMTE_RS24960. MetaNetX MNXR27671.
- 11-methyl-3-hydroxy-dodecanoyl-ACP => 11-methyl-trans-dodec-2-enoyl-ACP + H2O in the cytosol. 11-methyl-3-hydroxy-dodecanoyl-ACP hydro-lyase (EC 4.2.1.59), no gene assigned. MetaNetX MNXR27672.
- 11-methyl-trans-dodec-2-enoyl-ACP + H+ + NADH => 11-methyl-dodecanoyl-ACP + NAD+ in the cytosol. 11-methyl-trans-dodec-2-enoyl-ACPNAD+ oxidoreductase (A-specific) (EC 1.3.1.9), encoded by COMTE_RS16220 or COMTE_RS12675. MetaNetX MNXR27716.
- 11-methyl-dodecanoyl-ACP + H+ + Malonyl-[acyl-carrier protein] => 13-methyl-3-oxo-tetra-decanoyl-ACP + acyl carrier protein + CO2 in the cytosol. 11-methyl-dodecanoyl-ACPmalonyl-[acyl-carrier-protein] C-acyltransferase (decarboxylating) (EC 2.3.1.41), encoded by (COMTE_RS20255 or COMTE_RS04275) and COMTE_RS20275. MetaNetX MNXR47565.
- 13-methyl-3-oxo-tetra-decanoyl-ACP + H+ + NADPH <=> 13-methyl-3-hydroxy-tetra-decanoyl-ACP + NADP+ in the cytosol. 13-methyl-3-oxo-tetra-decanoyl-ACPNADP+ oxidoreductase (EC 1.1.1.100), encoded by COMTE_RS20265 or COMTE_RS12680 or COMTE_RS24290 or COMTE_RS06350 or COMTE_RS12595 or COMTE_RS10075 or COMTE_RS15945 or COMTE_RS17920 or COMTE_RS16030 or COMTE_RS12485 or COMTE_RS13410 or COMTE_RS24960 or COMTE_RS07910 or COMTE_RS08910 or COMTE_RS24950. MetaNetX MNXR27675.
- 13-methyl-3-hydroxy-tetra-decanoyl-ACP => 13-methyl-trans-tetra-dec-2-enoyl-ACP + H2O in the cytosol. 13-methyl-3-hydroxy-tetra-decanoyl-ACP hydro-lyase (EC 4.2.1.59), no gene assigned. MetaNetX MNXR27676.
- 13-methyl-trans-tetra-dec-2-enoyl-ACP + H+ + NADH => 13-methyl-tetra-decanoyl-ACP + NAD+ in the cytosol. 13-methyl-trans-tetra-dec-2-enoyl-ACPNAD+ oxidoreductase (A-specific) (EC 1.3.1.9), encoded by COMTE_RS12675 or COMTE_RS16220. MetaNetX MNXR27717.
- 13-methyl-tetra-decanoyl-ACP + H+ + Malonyl-[acyl-carrier protein] => 15-methyl-3-oxo-hexa-decanoyl-ACP + acyl carrier protein + CO2 in the cytosol. 13-methyl-tetra-decanoyl-ACPmalonyl-[acyl-carrier-protein] C-acyltransferase (decarboxylating) (EC 2.3.1.41), encoded by COMTE_RS20275 and (COMTE_RS04275 or COMTE_RS20255). MetaNetX MNXR47566.
- 15-methyl-3-oxo-hexa-decanoyl-ACP + H+ + NADPH <=> 15-methyl-3-hydroxy-hexa-decanoyl-ACP + NADP+ in the cytosol. 15-methyl-3-oxo-hexa-decanoyl-ACPNADP+ oxidoreductase (EC 1.1.1.100), encoded by COMTE_RS24950 or COMTE_RS07910 or COMTE_RS08910 or COMTE_RS12485 or COMTE_RS13410 or COMTE_RS24960 or COMTE_RS20265 or COMTE_RS12680 or COMTE_RS24290 or COMTE_RS06350 or COMTE_RS17920 or COMTE_RS10075 or COMTE_RS12595 or COMTE_RS15945 or COMTE_RS16030. MetaNetX MNXR27679.
- 15-methyl-3-hydroxy-hexa-decanoyl-ACP => 15-methyl-trans-hexa-dec-2-enoyl-ACP + H2O in the cytosol. 15-methyl-3-hydroxy-hexa-decanoyl-ACP hydro-lyase (EC 4.2.1.59), no gene assigned. MetaNetX MNXR27680.
- 15-methyl-trans-hexa-dec-2-enoyl-ACP + H+ + NADH => 15-methyl-hexa-decanoyl-ACP + NAD+ in the cytosol. 15-methyl-trans-hexa-dec-2-enoyl-ACPNAD+ oxidoreductase (A-specific) (EC 1.3.1.9), encoded by COMTE_RS12675 or COMTE_RS16220. MetaNetX MNXR27718.
- 2-methylbutanoyl-ACP,2-methylbutyryl-ACP + H+ + Malonyl-[acyl-carrier protein] => 4-methyl-3-oxo-hexanoyl-ACP + acyl carrier protein + CO2 in the cytosol. 4-methyl-3-oxo-hexanoyl-ACPmalonyl-[acyl-carrier-protein] C-acyltransferase (decarboxylating) (EC 2.3.1.41), encoded by COMTE_RS20275 and (COMTE_RS20255 or COMTE_RS04275). MetaNetX MNXR47554.
- 4-methyl-3-oxo-hexanoyl-ACP + H+ + NADPH <=> 4-methyl-3-hydroxy-hexanoyl-ACP + NADP+ in the cytosol. 4-methyl-3-oxo-hexanoyl-ACPNADP+ oxidoreductase (EC 1.1.1.100), encoded by COMTE_RS08910 or COMTE_RS07910 or COMTE_RS24950 or COMTE_RS24290 or COMTE_RS10075 or COMTE_RS06350 or COMTE_RS16030 or COMTE_RS12595 or COMTE_RS15945 or COMTE_RS17920 or COMTE_RS20265 or COMTE_RS12680 or COMTE_RS13410 or COMTE_RS24960 or COMTE_RS12485. MetaNetX MNXR27634.
- 4-methyl-3-hydroxy-hexanoyl-ACP => 4-methyl-trans-hex-2-enoyl-ACP + H2O in the cytosol. 4-methyl-3-hydroxy-hexanoyl-ACP hydro-lyase (EC 4.2.1.59), no gene assigned. MetaNetX MNXR27635.
- 4-methyl-trans-hex-2-enoyl-ACP + H+ + NADH => 4-methyl-hexanoyl-ACP + NAD+ in the cytosol. 4-methyl-trans-hex-2-enoyl-ACPNAD+ oxidoreductase (A-specific) (EC 1.3.1.9), encoded by COMTE_RS16220 or COMTE_RS12675. MetaNetX MNXR27707.
- 4-methyl-hexanoyl-ACP + H+ + Malonyl-[acyl-carrier protein] => 6-methyl-3-oxo-octanoyl-ACP + acyl carrier protein + CO2 in the cytosol. 4-methyl-hexanoyl-ACPmalonyl-[acyl-carrier-protein] C-acyltransferase (decarboxylating) (EC 2.3.1.41), encoded by (COMTE_RS20255 or COMTE_RS04275) and COMTE_RS20275. MetaNetX MNXR47555.
- 6-methyl-3-oxo-octanoyl-ACP + H+ + NADPH <=> 6-methyl-3-hydroxy-octanoyl-ACP + NADP+ in the cytosol. 6-methyl-3-oxo-octanoyl-ACPNADP+ oxidoreductase (EC 1.1.1.100), encoded by COMTE_RS24960 or COMTE_RS13410 or COMTE_RS12485 or COMTE_RS06350 or COMTE_RS12595 or COMTE_RS10075 or COMTE_RS16030 or COMTE_RS15945 or COMTE_RS17920 or COMTE_RS24290 or COMTE_RS12680 or COMTE_RS20265 or COMTE_RS24950 or COMTE_RS08910 or COMTE_RS07910. MetaNetX MNXR27638.
- 6-methyl-3-hydroxy-octanoyl-ACP => 6-methyl-trans-oct-2-enoyl-ACP + H2O in the cytosol. 6-methyl-3-hydroxy-octanoyl-ACP hydro-lyase (EC 4.2.1.59), no gene assigned. MetaNetX MNXR27639.
- 6-methyl-trans-oct-2-enoyl-ACP + H+ + NADH => 6-methyl-octanoyl-ACP + NAD+ in the cytosol. 6-methyl-trans-oct-2-enoyl-ACPNAD+ oxidoreductase (A-specific) (EC 1.3.1.9), encoded by COMTE_RS16220 or COMTE_RS12675. MetaNetX MNXR27708.
- 6-methyl-octanoyl-ACP + H+ + Malonyl-[acyl-carrier protein] => 8-methyl-3-oxo-decanoyl-ACP + acyl carrier protein + CO2 in the cytosol. 6-methyl-octanoyl-ACPmalonyl-[acyl-carrier-protein] C-acyltransferase (decarboxylating) (EC 2.3.1.41), encoded by (COMTE_RS20255 or COMTE_RS04275) and COMTE_RS20275. MetaNetX MNXR47556.
- 8-methyl-3-oxo-decanoyl-ACP + H+ + NADPH <=> 8-methyl-3-hydroxy-decanoyl-ACP + NADP+ in the cytosol. 8-methyl-3-oxo-decanoyl-ACPNADP+ oxidoreductase (EC 1.1.1.100), encoded by COMTE_RS07910 or COMTE_RS08910 or COMTE_RS24950 or COMTE_RS20265 or COMTE_RS12680 or COMTE_RS24290 or COMTE_RS12595 or COMTE_RS06350 or COMTE_RS10075 or COMTE_RS15945 or COMTE_RS17920 or COMTE_RS16030 or COMTE_RS12485 or COMTE_RS13410 or COMTE_RS24960. MetaNetX MNXR27642.
- 8-methyl-3-hydroxy-decanoyl-ACP => 8-methyl-trans-dec-2-enoyl-ACP + H2O in the cytosol. 8-methyl-3-hydroxy-decanoyl-ACP hydro-lyase (EC 4.2.1.59), no gene assigned. MetaNetX MNXR27643.
- 8-methyl-trans-dec-2-enoyl-ACP + H+ + NADH => 8-methyl-decanoyl-ACP + NAD+ in the cytosol. 8-methyl-trans-dec-2-enoyl-ACPNAD+ oxidoreductase (A-specific) (EC 1.3.1.9), encoded by COMTE_RS16220 or COMTE_RS12675. MetaNetX MNXR27709.
- 8-methyl-decanoyl-ACP + H+ + Malonyl-[acyl-carrier protein] => 10-methyl-3-oxo-dodecanoyl-ACP + acyl carrier protein + CO2 in the cytosol. 8-methyl-decanoyl-ACPmalonyl-[acyl-carrier-protein] C-acyltransferase (decarboxylating) (EC 2.3.1.41), encoded by COMTE_RS20275 and (COMTE_RS20255 or COMTE_RS04275). MetaNetX MNXR47557.
- 10-methyl-3-oxo-dodecanoyl-ACP + H+ + NADPH <=> 10-methyl-3-hydroxy-dodecanoyl-ACP + NADP+ in the cytosol. 10-methyl-3-oxo-dodecanoyl-ACPNADP+ oxidoreductase (EC 1.1.1.100), encoded by COMTE_RS12680 or COMTE_RS20265 or COMTE_RS17920 or COMTE_RS06350 or COMTE_RS10075 or COMTE_RS12595 or COMTE_RS16030 or COMTE_RS15945 or COMTE_RS24290 or COMTE_RS12485 or COMTE_RS24960 or COMTE_RS13410 or COMTE_RS07910 or COMTE_RS08910 or COMTE_RS24950. MetaNetX MNXR27646.
- 10-methyl-3-hydroxy-dodecanoyl-ACP => 10-methyl-trans-dodec-2-enoyl-ACP + H2O in the cytosol. 10-methyl-3-hydroxy-dodecanoyl-ACP hydro-lyase (EC 4.2.1.59), no gene assigned. MetaNetX MNXR27647.
- 10-methyl-trans-dodec-2-enoyl-ACP + H+ + NADH => 10-methyl-dodecanoyl-ACP + NAD+ in the cytosol. 10-methyl-trans-dodec-2-enoyl-ACPNAD+ oxidoreductase (A-specific) (EC 1.3.1.9), encoded by COMTE_RS12675 or COMTE_RS16220. MetaNetX MNXR27710.
- 10-methyl-dodecanoyl-ACP + H+ + Malonyl-[acyl-carrier protein] => 12-methyl-3-oxo-tetra-decanoyl-ACP + acyl carrier protein + CO2 in the cytosol. 10-methyl-dodecanoyl-ACPmalonyl-[acyl-carrier-protein] C-acyltransferase (decarboxylating) (EC 2.3.1.41), encoded by COMTE_RS20275 and (COMTE_RS04275 or COMTE_RS20255). MetaNetX MNXR47558.
- 12-methyl-3-oxo-tetra-decanoyl-ACP + H+ + NADPH <=> 12-methyl-3-hydroxy-tetra-decanoyl-ACP + NADP+ in the cytosol. 12-methyl-3-oxo-tetra-decanoyl-ACPNADP+ oxidoreductase (EC 1.1.1.100), encoded by COMTE_RS24950 or COMTE_RS08910 or COMTE_RS07910 or COMTE_RS24960 or COMTE_RS13410 or COMTE_RS12485 or COMTE_RS06350 or COMTE_RS10075 or COMTE_RS17920 or COMTE_RS12595 or COMTE_RS15945 or COMTE_RS16030 or COMTE_RS24290 or COMTE_RS12680 or COMTE_RS20265. MetaNetX MNXR27650.
- 12-methyl-3-hydroxy-tetra-decanoyl-ACP => 12-methyl-trans-tetra-dec-2-enoyl-ACP + H2O in the cytosol. 12-methyl-3-hydroxy-tetra-decanoyl-ACP hydro-lyase (EC 4.2.1.59), no gene assigned. MetaNetX MNXR27651.
- 12-methyl-trans-tetra-dec-2-enoyl-ACP + H+ + NADH => 12-methyl-tetra-decanoyl-ACP + NAD+ in the cytosol. 12-methyl-trans-tetra-dec-2-enoyl-ACPNAD+ oxidoreductase (A-specific) (EC 1.3.1.9), encoded by COMTE_RS16220 or COMTE_RS12675. MetaNetX MNXR27711.
- 12-methyl-tetra-decanoyl-ACP + H+ + Malonyl-[acyl-carrier protein] => 14-methyl-3-oxo-hexa-decanoyl-ACP + acyl carrier protein + CO2 in the cytosol. 12-methyl-tetra-decanoyl-ACPmalonyl-[acyl-carrier-protein] C-acyltransferase (decarboxylating) (EC 2.3.1.41), encoded by COMTE_RS20275 and (COMTE_RS20255 or COMTE_RS04275). MetaNetX MNXR47559.
- 14-methyl-3-oxo-hexa-decanoyl-ACP + H+ + NADPH <=> 14-methyl-3-hydroxy-hexa-decanoyl-ACP + NADP+ in the cytosol. 14-methyl-3-oxo-hexa-decanoyl-ACPNADP+ oxidoreductase (EC 1.1.1.100), encoded by COMTE_RS24290 or COMTE_RS10075 or COMTE_RS06350 or COMTE_RS12595 or COMTE_RS17920 or COMTE_RS15945 or COMTE_RS16030 or COMTE_RS20265 or COMTE_RS12680 or COMTE_RS13410 or COMTE_RS24960 or COMTE_RS12485 or COMTE_RS08910 or COMTE_RS07910 or COMTE_RS24950. MetaNetX MNXR27654.
- 14-methyl-3-hydroxy-hexa-decanoyl-ACP => 14-methyl-trans-hexa-dec-2-enoyl-ACP + H2O in the cytosol. 14-methyl-3-hydroxy-hexa-decanoyl-ACP hydro-lyase (EC 4.2.1.59), no gene assigned. MetaNetX MNXR27655.
- 14-methyl-trans-hexa-dec-2-enoyl-ACP + H+ + NADH => 14-methyl-hexa-decanoyl-ACP + NAD+ in the cytosol. 14-methyl-trans-hexa-dec-2-enoyl-ACPNAD+ oxidoreductase (A-specific) (EC 1.3.1.9), encoded by COMTE_RS16220 or COMTE_RS12675. MetaNetX MNXR27712.
- 10-methyl-trans-undec-2-enoyl-ACP + H+ + NADH => 10-methyl-undecanoyl-ACP + NAD+ in the cytosol. 10-methyl-trans-undec-2-enoyl-ACPNAD+ oxidoreductase (A-specific) (EC 1.3.1.9), encoded by COMTE_RS12675 or COMTE_RS16220. MetaNetX MNXR27722.
- 10-methyl-undecanoyl-ACP + H+ + Malonyl-[acyl-carrier protein] => 12-methyl-3-oxo-tridecanoyl-ACP + acyl carrier protein + CO2 in the cytosol. 10-methyl-undecanoyl-ACPmalonyl-[acyl-carrier-protein] C-acyltransferase (decarboxylating) (EC 2.3.1.41), encoded by (COMTE_RS20255 or COMTE_RS04275) and COMTE_RS20275. MetaNetX MNXR47572.
- 12-methyl-3-oxo-tridecanoyl-ACP + H+ + NADPH <=> 12-methyl-3-hydroxy-tridecanoyl-ACP + NADP+ in the cytosol. 12-methyl-3-oxo-tridecanoyl-ACPNADP+ oxidoreductase (EC 1.1.1.100), encoded by COMTE_RS24950 or COMTE_RS08910 or COMTE_RS07910 or COMTE_RS13410 or COMTE_RS24960 or COMTE_RS12485 or COMTE_RS24290 or COMTE_RS06350 or COMTE_RS10075 or COMTE_RS12595 or COMTE_RS15945 or COMTE_RS17920 or COMTE_RS16030 or COMTE_RS20265 or COMTE_RS12680. MetaNetX MNXR27700.
- 12-methyl-trans-tridec-2-enoyl-ACP + H+ + NADH => 12-methyl-tridecanoyl-ACP + NAD+ in the cytosol. 12-methyl-trans-tridec-2-enoyl-ACPNAD+ oxidoreductase (A-specific) (EC 1.3.1.9), encoded by COMTE_RS12675 or COMTE_RS16220. MetaNetX MNXR27723.
- 12-methyl-tridecanoyl-ACP + H+ + Malonyl-[acyl-carrier protein] => 14-methyl-3-oxo-pentadecanoyl-ACP + acyl carrier protein + CO2 in the cytosol. 12-methyl-tridecanoyl-ACPmalonyl-[acyl-carrier-protein] C-acyltransferase (decarboxylating) (EC 2.3.1.41), encoded by COMTE_RS20275 and (COMTE_RS04275 or COMTE_RS20255). MetaNetX MNXR47573.
- 14-methyl-3-oxo-pentadecanoyl-ACP + H+ + NADPH <=> 14-methyl-3-hydroxy-pentadecanoyl-ACP + NADP+ in the cytosol. 14-methyl-3-oxo-pentadecanoyl-ACPNADP+ oxidoreductase (EC 1.1.1.100), encoded by COMTE_RS20265 or COMTE_RS12680 or COMTE_RS24290 or COMTE_RS06350 or COMTE_RS10075 or COMTE_RS12595 or COMTE_RS16030 or COMTE_RS17920 or COMTE_RS15945 or COMTE_RS12485 or COMTE_RS13410 or COMTE_RS24960 or COMTE_RS07910 or COMTE_RS08910 or COMTE_RS24950. MetaNetX MNXR27704.
- 14-methyl-trans-pentadec-2-enoyl-ACP + H+ + NADH => 14-methyl-pentadecanoyl-ACP + NAD+ in the cytosol. 14-methyl-trans-pentadec-2-enoyl-ACPNAD+ oxidoreductase (A-specific) (EC 1.3.1.9), encoded by COMTE_RS16220 or COMTE_RS12675. MetaNetX MNXR27724.
- 4-methyl-trans-pent-2-enoyl-ACP + H+ + NADH => 4-methyl-pentanoyl-ACP + NAD+ in the cytosol. 4-methyl-trans-pent-2-enoyl-ACPNAD+ oxidoreductase (A-specific) (EC 1.3.1.9), encoded by COMTE_RS12675 or COMTE_RS16220. MetaNetX MNXR27719.
- 4-methyl-pentanoyl-ACP + H+ + Malonyl-[acyl-carrier protein] => 6-methyl-3-oxo-heptanoyl-ACP + acyl carrier protein + CO2 in the cytosol. 4-methyl-pentanoyl-ACPmalonyl-[acyl-carrier-protein] C-acyltransferase (decarboxylating) (EC 2.3.1.41), encoded by COMTE_RS20275 and (COMTE_RS20255 or COMTE_RS04275). MetaNetX MNXR47569.
- 6-methyl-3-oxo-heptanoyl-ACP + H+ + NADPH <=> 6-methyl-3-hydroxy-heptanoyl-ACP + NADP+ in the cytosol. 6-methyl-3-oxo-heptanoyl-ACPNADP+ oxidoreductase (EC 1.1.1.100), encoded by COMTE_RS24950 or COMTE_RS07910 or COMTE_RS08910 or COMTE_RS12485 or COMTE_RS13410 or COMTE_RS24960 or COMTE_RS20265 or COMTE_RS12680 or COMTE_RS24290 or COMTE_RS10075 or COMTE_RS06350 or COMTE_RS12595 or COMTE_RS15945 or COMTE_RS17920 or COMTE_RS16030. MetaNetX MNXR27688.
- 6-methyl-trans-hept-2-enoyl-ACP + H+ + NADH => 6-methyl-heptanoyl-ACP + NAD+ in the cytosol. 6-methyl-trans-hept-2-enoyl-ACPNAD+ oxidoreductase (A-specific) (EC 1.3.1.9), encoded by COMTE_RS16220 or COMTE_RS12675. MetaNetX MNXR27720.
- 6-methyl-heptanoyl-ACP + H+ + Malonyl-[acyl-carrier protein] => 8-methyl-3-oxo-nonanoyl-ACP + acyl carrier protein + CO2 in the cytosol. 6-methyl-heptanoyl-ACPmalonyl-[acyl-carrier-protein] C-acyltransferase (decarboxylating) (EC 2.3.1.41), encoded by (COMTE_RS04275 or COMTE_RS20255) and COMTE_RS20275. MetaNetX MNXR47570.
- 8-methyl-3-oxo-nonanoyl-ACP + H+ + NADPH <=> 8-methyl-3-hydroxy-nonanoyl-ACP + NADP+ in the cytosol. 8-methyl-3-oxo-nonanoyl-ACPNADP+ oxidoreductase (EC 1.1.1.100), encoded by COMTE_RS24290 or COMTE_RS06350 or COMTE_RS10075 or COMTE_RS12595 or COMTE_RS15945 or COMTE_RS17920 or COMTE_RS16030 or COMTE_RS20265 or COMTE_RS12680 or COMTE_RS13410 or COMTE_RS24960 or COMTE_RS12485 or COMTE_RS08910 or COMTE_RS07910 or COMTE_RS24950. MetaNetX MNXR27692.
- 8-methyl-trans-non-2-enoyl-ACP + H+ + NADH => 8-methyl-nonanoyl-ACP + NAD+ in the cytosol. 8-methyl-trans-non-2-enoyl-ACPNAD+ oxidoreductase (A-specific) (EC 1.3.1.9), encoded by COMTE_RS16220 or COMTE_RS12675. MetaNetX MNXR27721.
- 8-methyl-nonanoyl-ACP + H+ + Malonyl-[acyl-carrier protein] => 10-methyl-3-oxo-undecanoyl-ACP + acyl carrier protein + CO2 in the cytosol. 8-methyl-nonanoyl-ACPmalonyl-[acyl-carrier-protein] C-acyltransferase (decarboxylating) (EC 2.3.1.41), encoded by COMTE_RS20275 and (COMTE_RS20255 or COMTE_RS04275). MetaNetX MNXR47571.
- 10-methyl-3-oxo-undecanoyl-ACP + H+ + NADPH <=> 10-methyl-3-hydroxy-undecanoyl-ACP + NADP+ in the cytosol. 10-methyl-3-oxo-undecanoyl-ACPNADP+ oxidoreductase (EC 1.1.1.100), encoded by COMTE_RS24950 or COMTE_RS08910 or COMTE_RS07910 or COMTE_RS24960 or COMTE_RS13410 or COMTE_RS12485 or COMTE_RS17920 or COMTE_RS06350 or COMTE_RS10075 or COMTE_RS12595 or COMTE_RS15945 or COMTE_RS16030 or COMTE_RS24290 or COMTE_RS12680 or COMTE_RS20265. MetaNetX MNXR27696.
- 2-Methylprop-2-enoyl-CoA + H2O => (S)-3-Hydroxyisobutyryl-CoA in the cytosol. 3-hydroxyacyl-CoA dehydratase (3-hydroxyisobutyryl-CoA) (EC 4.2.1.17), encoded by COMTE_RS24460 or (COMTE_RS17900 or COMTE_RS21225 or COMTE_RS16690 or COMTE_RS20955 or COMTE_RS15930 or COMTE_RS17290 or COMTE_RS12645 or COMTE_RS02780 or COMTE_RS08000 or COMTE_RS24480 or COMTE_RS06880 or COMTE_RS01325 or COMTE_RS03145 or COMTE_RS03460 or COMTE_RS03310 or COMTE_RS16710 or COMTE_RS12635 or COMTE_RS03165). MetaNetX MNXR32870.
- 2-methylcrotonoyl-CoA(4-) + H2O <=> (2S,3S)-3-hydroxy-2-methylbutanoyl-CoA(4-) in the cytosol. 2-Methylprop-2-enoyl-CoA (2-Methylbut-2-enoyl-CoA) (EC 4.2.1.17), encoded by (COMTE_RS06880 or COMTE_RS08000 or COMTE_RS24480 or COMTE_RS20955 or COMTE_RS12645 or COMTE_RS17290 or COMTE_RS15930 or COMTE_RS02780 or COMTE_RS17900 or COMTE_RS16690 or COMTE_RS21225 or COMTE_RS16710 or COMTE_RS03310 or COMTE_RS03165 or COMTE_RS12635 or COMTE_RS03460 or COMTE_RS03145 or COMTE_RS01325) or COMTE_RS12475. MetaNetX MNXR1873.
- (2S,3S)-3-hydroxy-2-methylbutanoyl-CoA(4-) + NAD+ <=> 2-methylacetoacetyl-CoA(4-) + H+ + NADH in the cytosol. 3-hydroxyacyl-CoA dehydrogenase (2-Methylacetoacetyl-CoA) (EC 1.1.1.35), encoded by (COMTE_RS03470 or COMTE_RS25270 or COMTE_RS24480 or COMTE_RS14785 or COMTE_RS03145 or COMTE_RS12475 or COMTE_RS16690 or COMTE_RS01325) and COMTE_RS12475. MetaNetX MNXR2909.